A KEGG organism pathway
Organism: Rhodococcus pyridinivorans TG9 (Prokaryotes > Bacteria > Actinomycetota > Rhodococcus) (part 2 of 2)
The steps and any description are KEGG's general ones. This genome's genes are matched to them by orthology.

Reaction sequence 13 (genes listed for only part of it)
Step 3: 5-Amino-6-(5'-phosphoribosylamino)uracil => 5-Amino-6-(5'-phospho-D-ribitylamino)uracil. Reaction R03458. No gene is listed for this step.
Step 4: 5-Amino-6-(5'-phospho-D-ribitylamino)uracil => 5-Amino-6-(1-D-ribitylamino)uracil. Reaction R07280. No gene is listed for this step.
Step 5: New starting compound: D-Ribulose 5-phosphate => L-3,4-Dihydroxybutan-2-one 4-phosphate. D-Ribulose 5-phosphate <=> L-3,4-Dihydroxybutan-2-one 4-phosphate + Formate (R07281, EC 4.1.99.12). Catalysed by 3,4-dihydroxy 2-butanone 4-phosphate synthase / GTP cyclohydrolase II: CEJ39_10000, CEJ39_13190.
Step 6: 5-Amino-6-(1-D-ribitylamino)uracil + L-3,4-Dihydroxybutan-2-one 4-phosphate => 6,7-Dimethyl-8-(D-ribityl)lumazine. 5-Amino-6-(1-D-ribitylamino)uracil + L-3,4-Dihydroxybutan-2-one 4-phosphate <=> 6,7-Dimethyl-8-(D-ribityl)lumazine + 2 H2O + Orthophosphate (R04457, EC 2.5.1.78). Catalysed by 6,7-dimethyl-8-ribityllumazine synthase: CEJ39_13195, ribH (CEJ39_14695).
Step 7: 6,7-Dimethyl-8-(D-ribityl)lumazine => Riboflavin. 2 6,7-Dimethyl-8-(D-ribityl)lumazine <=> Riboflavin + 5-Amino-6-(1-D-ribitylamino)uracil (R00066, EC 2.5.1.9). Catalysed by riboflavin synthase: CEJ39_13185.
Step 8: Riboflavin => FMN. ATP + Riboflavin <=> ADP + FMN (R00549, EC 2.7.1.26). Catalysed by riboflavin kinase / FMN adenylyltransferase: ribF (CEJ39_12100).
Step 9: FMN => FAD. ATP + FMN <=> Diphosphate + FAD (R00161, EC 2.7.7.2). Catalysed by riboflavin kinase / FMN adenylyltransferase: ribF.

Reaction sequence 14
Step 1: L-Glutamine => Carbamoyl phosphate. 2 ATP + L-Glutamine + HCO3- + H2O <=> 2 ADP + Orthophosphate + L-Glutamate + Carbamoyl phosphate (R00575, EC 6.3.5.5). Catalysed by carbamoyl-phosphate synthase large subunit: carB (CEJ39_13080); carbamoyl-phosphate synthase small subunit: CEJ39_13075.
Step 2: Carbamoyl phosphate => N-Carbamoyl-L-aspartate. Carbamoyl phosphate + L-Aspartate <=> Orthophosphate + N-Carbamoyl-L-aspartate (R01397, EC 2.1.3.2). Catalysed by aspartate carbamoyltransferase catalytic subunit: CEJ39_13060.
Step 3: N-Carbamoyl-L-aspartate => (S)-Dihydroorotate. (S)-Dihydroorotate + H2O <=> N-Carbamoyl-L-aspartate (R01993, EC 3.5.2.3). Catalysed by dihydroorotase: pyrC (CEJ39_13065).
Step 4: (S)-Dihydroorotate => Orotate. (S)-Dihydroorotate + Quinone <=> Orotate + Hydroquinone (R01868, EC 1.3.5.2). Catalysed by dihydroorotate dehydrogenase: CEJ39_13600.
Step 5: Orotate + 5-Phospho-alpha-D-ribose 1-diphosphate => Orotidine 5'-phosphate. Orotidine 5'-phosphate + Diphosphate <=> Orotate + 5-Phospho-alpha-D-ribose 1-diphosphate (R01870, EC 2.4.2.10). Catalysed by orotate phosphoribosyltransferase: CEJ39_21445.
Step 6: Orotidine 5'-phosphate => UMP. Orotidine 5'-phosphate <=> UMP + CO2 (R00965, EC 4.1.1.23). Catalysed by orotidine-5'-phosphate decarboxylase: pyrF (CEJ39_13085).

Reaction sequence 15 (genes listed for only part of it)
Step 1: L-Aspartate => Iminoaspartate. L-Aspartate + Oxygen <=> Iminoaspartate + Hydrogen peroxide (R00481, EC 1.4.3.16). Catalysed by L-aspartate oxidase: CEJ39_16110. Alternatively: L-Aspartate + NAD+ <=> Iminoaspartate + NADH + H+ (R07410, EC 1.4.1.21). Catalysed by aspartate dehydrogenase: CEJ39_21760. Alternatively: L-Aspartate + NADP+ <=> Iminoaspartate + NADPH + H+ (R07407, EC 1.4.1.21). Catalysed by aspartate dehydrogenase: CEJ39_21760.
Step 2: Iminoaspartate => Quinolinate. Quinolinate + 2 H2O + Orthophosphate <=> Iminoaspartate + Glycerone phosphate (R04292, EC 2.5.1.72). Catalysed by quinolinate synthase: CEJ39_16115.
Step 3: Quinolinate => Nicotinate D-ribonucleotide. Nicotinate D-ribonucleotide + Diphosphate + CO2 <=> Quinolinate + 5-Phospho-alpha-D-ribose 1-diphosphate (R03348, EC 2.4.2.19). Catalysed by nicotinate-nucleotide pyrophosphorylase (carboxylating): CEJ39_16105.
Step 4: Nicotinate D-ribonucleotide => Deamino-NAD+. Reaction R03005. No gene is listed for this step.
Step 5: Deamino-NAD+ => NAD+. ATP + Deamino-NAD+ + Ammonia <=> AMP + Diphosphate + NAD+ (R00189, EC 6.3.1.5). Catalysed by NAD+ synthase: CEJ39_17975.

Reaction sequence 16 (genes listed for only part of it)
Step 1: Sulfur-carrier protein => Adenylyl-[sulfur-carrier protein]. Reaction R07459. No gene is listed for this step.
Step 2: Adenylyl-[sulfur-carrier protein] => Thiocarboxy-[sulfur-carrier protein]. Reaction R07461. No gene is listed for this step.
Step 3: New starting compound: Glycine => Iminoglycine. Glycine + Oxygen <=> Iminoglycine + Hydrogen peroxide (R07463, EC 1.4.3.19). Catalysed by glycine oxidase: thiO (CEJ39_21010).
Step 4: 1-Deoxy-D-xylulose 5-phosphate + Iminoglycine + Thiocarboxy-[sulfur-carrier protein] => 2-[(2R,5Z)-2-Carboxy-4-methylthiazol-5(2H)-ylidene]ethyl phosphate. 1-Deoxy-D-xylulose 5-phosphate + Iminoglycine + Thiocarboxy-[sulfur-carrier protein] <=> 2-[(2R,5Z)-2-Carboxy-4-methylthiazol-5(2H)-ylidene]ethyl phosphate + Sulfur-carrier protein + 2 H2O (R10247, EC 2.8.1.10). Catalysed by thiazole synthase: thiG (CEJ39_21000).
Step 5: 2-[(2R,5Z)-2-Carboxy-4-methylthiazol-5(2H)-ylidene]ethyl phosphate => 2-(2-Carboxy-4-methylthiazol-5-yl)ethyl phosphate. Reaction R09977. No gene is listed for this step.
Step 6: New starting compound: Aminoimidazole ribotide => 4-Amino-2-methyl-5-(phosphooxymethyl)pyrimidine. Aminoimidazole ribotide + S-Adenosyl-L-methionine <=> 4-Amino-2-methyl-5-(phosphooxymethyl)pyrimidine + 5'-Deoxyadenosine + L-Methionine + Formate + CO (R03472, EC 4.1.99.17). Catalysed by phosphomethylpyrimidine synthase: CEJ39_00340.
Step 7: 4-Amino-2-methyl-5-(phosphooxymethyl)pyrimidine => 4-Amino-5-hydroxymethyl-2-methylpyrimidine diphosphate. ATP + 4-Amino-2-methyl-5-(phosphooxymethyl)pyrimidine <=> ADP + 4-Amino-5-hydroxymethyl-2-methylpyrimidine diphosphate (R04509, EC 2.7.4.7). Catalysed by hydroxymethylpyrimidine/phosphomethylpyrimidine kinase: thiD (CEJ39_20975).
Step 8: 4-Amino-5-hydroxymethyl-2-methylpyrimidine diphosphate + 2-(2-Carboxy-4-methylthiazol-5-yl)ethyl phosphate => Thiamin monophosphate. 4-Amino-5-hydroxymethyl-2-methylpyrimidine diphosphate + 2-(2-Carboxy-4-methylthiazol-5-yl)ethyl phosphate <=> Thiamin monophosphate + Diphosphate + CO2 (R10712, EC 2.5.1.3). Catalysed by thiamine-phosphate pyrophosphorylase: CEJ39_21015.
Step 9: Thiamin monophosphate => Thiamin diphosphate. ATP + Thiamin monophosphate <=> ADP + Thiamin diphosphate (R00617, EC 2.7.4.16). Catalysed by thiamine-monophosphate kinase: CEJ39_11460.

Reaction sequence 17 (genes listed for only part of it)
Step 1: L-Valine <=> 3-Methyl-2-oxobutanoic acid. L-Valine + 2-Oxoglutarate <=> 3-Methyl-2-oxobutanoic acid + L-Glutamate (R01214, EC 2.6.1.42). Catalysed by branched-chain amino acid aminotransferase: CEJ39_16675.
Step 2: 3-Methyl-2-oxobutanoic acid => 2-Dehydropantoate. 5,10-Methylenetetrahydrofolate + 3-Methyl-2-oxobutanoic acid + H2O <=> Tetrahydrofolate + 2-Dehydropantoate (R01226, EC 2.1.2.11). Catalysed by 3-methyl-2-oxobutanoate hydroxymethyltransferase: panB (CEJ39_16750).
Step 3: 2-Dehydropantoate => (R)-Pantoate. Reaction R02472. No gene is listed for this step.
Step 4: New starting compound: L-Aspartate => beta-Alanine. L-Aspartate <=> beta-Alanine + CO2 (R00489, EC 4.1.1.11). Catalysed by aspartate 1-decarboxylase: CEJ39_05095.
Step 5: (R)-Pantoate + beta-Alanine => Pantothenate. ATP + (R)-Pantoate + beta-Alanine <=> AMP + Diphosphate + Pantothenate (R02473, EC 6.3.2.1). Catalysed by pantoate--beta-alanine ligase: CEJ39_05090.

Reaction sequence 18 (genes listed for only part of it)
Step 1: GTP => (8S)-3',8-Cyclo-7,8-dihydroguanosine 5'-triphosphate. GTP + S-Adenosyl-L-methionine + Reduced acceptor <=> (8S)-3',8-Cyclo-7,8-dihydroguanosine 5'-triphosphate + 5'-Deoxyadenosine + L-Methionine + Acceptor (R09394, EC 4.1.99.22). Catalysed by GTP 3',8-cyclase: CEJ39_17985.
Step 2: (8S)-3',8-Cyclo-7,8-dihydroguanosine 5'-triphosphate => Precursor Z. (8S)-3',8-Cyclo-7,8-dihydroguanosine 5'-triphosphate + H2O <=> Precursor Z + Diphosphate (R11372, EC 4.6.1.17). Catalysed by cyclic pyranopterin monophosphate synthase: CEJ39_17995.
Step 3: Precursor Z => Molybdopterin. Precursor Z + 2 Thiocarboxy-[sulfur-carrier protein] <=> Molybdopterin + 2 Sulfur-carrier protein (R09395, EC 2.8.1.12). Catalysed by molybdopterin synthase catalytic subunit: CEJ39_18000.
Step 4: Molybdopterin => Adenylated molybdopterin. Reaction R09726. No gene is listed for this step.
Step 5: Adenylated molybdopterin => Molybdoenzyme molybdenum cofactor. Adenylated molybdopterin + Molybdate <=> Molybdoenzyme molybdenum cofactor + AMP + H2O (R09735, EC 2.10.1.1). Catalysed by molybdopterin molybdotransferase: CEJ39_07840, CEJ39_17990, CEJ39_18305.

Reaction sequence 19 (genes listed for only part of it)
Step 1: Tetrahydrofolate => 5,10-Methylenetetrahydrofolate. 5,10-Methylenetetrahydrofolate + Glycine + H2O <=> Tetrahydrofolate + L-Serine (R00945, EC 2.1.2.1). Catalysed by glycine hydroxymethyltransferase: CEJ39_08335.
Step 2: 5,10-Methylenetetrahydrofolate <=> 5,10-Methenyltetrahydrofolate. 5,10-Methylenetetrahydrofolate + NADP+ <=> 5,10-Methenyltetrahydrofolate + NADPH (R01220, EC 1.5.1.5). Catalysed by methylenetetrahydrofolate dehydrogenase (NADP+) / methenyltetrahydrofolate cyclohydrolase: CEJ39_18990.
Step 3: 5,10-Methenyltetrahydrofolate <=> 10-Formyltetrahydrofolate. 5,10-Methenyltetrahydrofolate + H2O <=> 10-Formyltetrahydrofolate + H+ (R01655, EC 3.5.4.9). Catalysed by methylenetetrahydrofolate dehydrogenase (NADP+) / methenyltetrahydrofolate cyclohydrolase: CEJ39_18990.
Step 4: 10-Formyltetrahydrofolate => Tetrahydrofolate. Reaction R00943. No gene is listed for this step.

Further reactions
Cobalt-sirohydrochlorin => Cobalt-factor III. Cobalt-sirohydrochlorin + S-Adenosyl-L-methionine <=> Cobalt-factor III + S-Adenosyl-L-homocysteine (R05808, EC 2.1.1.151). Catalysed by precorrin-2 C20-methyltransferase / precorrin-3B C17-methyltransferase: CEJ39_21295.
Cobalt-precorrin 4 => Cobalt-precorrin 5A. Cobalt-precorrin 4 + S-Adenosyl-L-methionine <=> Cobalt-precorrin 5A + S-Adenosyl-L-homocysteine (R05810, EC 2.1.1.271). Catalysed by precorrin-4/cobalt-precorrin-4 C11-methyltransferase: CEJ39_21300.
Cobalt-precorrin 6 => Cobalt-dihydro-precorrin 6. Cobalt-precorrin 6 + NADH + H+ <=> Cobalt-dihydro-precorrin 6 + NAD+ (R05812, EC 1.3.1.106). Catalysed by precorrin-6A/cobalt-precorrin-6A reductase: CEJ39_21345.
Cobalt-dihydro-precorrin 6 => Cobalt-precorrin 7. Cobalt-dihydro-precorrin 6 + S-Adenosyl-L-methionine <=> Cobalt-precorrin 7 + S-Adenosyl-L-homocysteine + CO2 (R07774, EC 2.1.1.196). Catalysed by precorrin-6B C5,15-methyltransferase / cobalt-precorrin-6B C5,C15-methyltransferase: CEJ39_21305.
Cobalt-precorrin 7 => Cobalt-precorrin 8. Cobalt-precorrin 7 + S-Adenosyl-L-methionine <=> Cobalt-precorrin 8 + S-Adenosyl-L-homocysteine (R07775, EC 2.1.1.289). Catalysed by precorrin-6B C5,15-methyltransferase / cobalt-precorrin-6B C5,C15-methyltransferase: CEJ39_21305.
Cobalt-precorrin 8 <=> Cobyrinate (R05814, EC 5.4.99.60). Catalysed by precorrin-8X/cobalt-precorrin-8 methylmutase: cobH.
Cobyrinate => Cob(II)yrinate a,c diamide. Cobyrinate + 2 L-Glutamine + 2 ATP + 2 H2O <=> Cob(II)yrinate a,c diamide + 2 L-Glutamate + 2 ADP + 2 Orthophosphate (R05815, EC 6.3.5.11). Catalysed by cobyrinic acid a,c-diamide synthase: CEJ39_21320.
3-Ketoglutaryl-[acp] methyl ester => 3-Hydroxyglutaryl-[acp] methyl ester. 3-Ketoglutaryl-[acp] methyl ester + NADPH + H+ <=> 3-Hydroxyglutaryl-[acp] methyl ester + NADP+ (R10116, EC 1.1.1.100). Catalysed by 3-oxoacyl-[acyl-carrier protein] reductase: CEJ39_00455, CEJ39_00665, CEJ39_02035, CEJ39_05505, CEJ39_09555, CEJ39_09670, CEJ39_14435, CEJ39_22390.
3-Ketopimeloyl-[acp] methyl ester => 3-Hydroxypimeloyl-[acp] methyl ester. 3-Ketopimeloyl-[acp] methyl ester + NADPH + H+ <=> 3-Hydroxypimeloyl-[acp] methyl ester + NADP+ (R10120, EC 1.1.1.100). Catalysed by 3-oxoacyl-[acyl-carrier protein] reductase: CEJ39_00455, CEJ39_00665, CEJ39_02035, CEJ39_05505, CEJ39_09555, CEJ39_09670, CEJ39_14435, CEJ39_22390.
2-Methoxy-6-all-trans-polyprenyl-1,4-benzoquinol => 5-Methoxy-2-methyl-3-(all-trans-polyprenyl)benzene-1,4-diol. S-Adenosyl-L-methionine + 2-Methoxy-6-all-trans-polyprenyl-1,4-benzoquinol <=> S-Adenosyl-L-homocysteine + 5-Methoxy-2-methyl-3-(all-trans-polyprenyl)benzene-1,4-diol (R09737, EC 2.1.1.201). Catalysed by demethylmenaquinone methyltransferase / 2-methoxy-6-polyprenyl-1,4-benzoquinol methylase: CEJ39_20050.
D-Fructose 6-phosphate => D-Mannose 6-phosphate. D-Mannose 6-phosphate <=> D-Fructose 6-phosphate (R00772, EC 5.3.1.8). Catalysed by mannose-6-phosphate isomerase: manA (CEJ39_18545).
D-Mannose 1-phosphate => GDP-mannose. GTP + D-Mannose 1-phosphate <=> Diphosphate + GDP-mannose (R00885, EC 2.7.7.13). Catalysed by mannose-1-phosphate guanylyltransferase: CEJ39_18595.
D-Glucose 1-phosphate => UDP-glucose. UTP + D-Glucose 1-phosphate <=> Diphosphate + UDP-glucose (R00289, EC 2.7.7.9). Catalysed by UTP--glucose-1-phosphate uridylyltransferase: CEJ39_07835, CEJ39_21750.
UDP-glucose => UDP-glucuronate. UDP-glucose + H2O + 2 NAD+ <=> UDP-glucuronate + 2 NADH + 2 H+ (R00286, EC 1.1.1.22). Catalysed by UDPglucose 6-dehydrogenase: CEJ39_21705.
2-Oxo-3-hydroxy-4-phosphobutanoate <=> O-Phospho-4-hydroxy-L-threonine. O-Phospho-4-hydroxy-L-threonine + 2-Oxoglutarate <=> 2-Oxo-3-hydroxy-4-phosphobutanoate + L-Glutamate (R05085, EC 2.6.1.52). Catalysed by phosphoserine aminotransferase: CEJ39_07140.
Pyridoxine phosphate => Pyridoxal phosphate. Pyridoxine phosphate + Oxygen <=> Hydrogen peroxide + Pyridoxal phosphate (R00278, EC 1.4.3.5). Catalysed by pyridoxamine 5'-phosphate oxidase: pdxH (CEJ39_07150), CEJ39_08030.
(2S)-2-Phospholactate => (2S)-Lactyl-2-diphospho-5'-guanosine. (2S)-2-Phospholactate + GTP <=> (2S)-Lactyl-2-diphospho-5'-guanosine + Diphosphate (R09397, EC 2.7.7.68). Catalysed by 2-phospho-L-lactate/phosphoenolpyruvate guanylyltransferase: cofC (CEJ39_17560).
(2S)-Lactyl-2-diphospho-5'-guanosine + 7,8-Didemethyl-8-hydroxy-5-deazariboflavin => Coenzyme F420-0. 7,8-Didemethyl-8-hydroxy-5-deazariboflavin + (2S)-Lactyl-2-diphospho-5'-guanosine <=> Coenzyme F420-0 + GMP (R09398, EC 2.7.8.28). Catalysed by LPPG:FO 2-phospho-L-lactate transferase: CEJ39_18575.
3-Aminopropanal => beta-Alanine. 3-Aminopropanal + NAD+ + H2O <=> beta-Alanine + NADH + H+ (R00904, EC 1.2.1.3). Catalysed by aldehyde dehydrogenase (NAD+): CEJ39_06595, CEJ39_10155, CEJ39_22480.
8-Amino-7-(carboxyamino)nonanoate => Dethiobiotin. 8-Amino-7-(carboxyamino)nonanoate + ATP <=> Dethiobiotin + ADP + Orthophosphate (R12934, EC 6.3.3.3). Catalysed by dethiobiotin synthetase: CEJ39_16220.
L-Glutamate => gamma-L-Glutamyl-L-cysteine. ATP + L-Glutamate + L-Cysteine <=> ADP + Orthophosphate + gamma-L-Glutamyl-L-cysteine (R00894, EC 6.3.2.2). Catalysed by glutamate---cysteine ligase: egtA (CEJ39_08070).
D-Ribose 5-phosphate + D-Glyceraldehyde 3-phosphate + L-Glutamine => Pyridoxal phosphate. D-Ribose 5-phosphate + D-Glyceraldehyde 3-phosphate + L-Glutamine <=> Pyridoxal phosphate + L-Glutamate + 3 H2O + Orthophosphate (R10089, EC 4.3.3.6). Catalysed by pyridoxal 5'-phosphate synthase pdxS subunit: CEJ39_12765; pyridoxal 5'-phosphate synthase pdxT subunit: CEJ39_12785.
Chorismate => 4-Amino-4-deoxychorismate. Chorismate + L-Glutamine <=> 4-Amino-4-deoxychorismate + L-Glutamate (R01716, EC 2.6.1.85). Catalysed by para-aminobenzoate synthetase component II: CEJ39_03110; para-aminobenzoate synthetase component I: pabB (CEJ39_07925); para-aminobenzoate synthetase: pabB (CEJ39_15070).
4-Amino-4-deoxychorismate => 4-Aminobenzoate. 4-Amino-4-deoxychorismate <=> 4-Aminobenzoate + Pyruvate (R05553, EC 4.1.3.38). Catalysed by 4-amino-4-deoxychorismate lyase: CEJ39_06355.
Phylloquinone => Phylloquinol. Phylloquinone + NADH + H+ <=> Phylloquinol + NAD+ (R03816, EC 1.6.5.2). Catalysed by NAD(P)H dehydrogenase (quinone): CEJ39_23270.
Heme => Heme O. Heme + H2O + trans,trans-Farnesyl diphosphate <=> Heme O + Diphosphate (R07411, EC 2.5.1.141). Catalysed by heme o synthase: CEJ39_13305.
Heme O => Heme A. Heme O + H2O + 2 Acceptor <=> Heme A + 2 Reduced acceptor (R07412, EC 1.17.99.9). Catalysed by heme a synthase: CEJ39_13320.
GTP => 7,8-Dihydroneopterin 3'-triphosphate. GTP + H2O <=> 7,8-Dihydroneopterin 3'-triphosphate + Formate (R00424, EC 3.5.4.16). Catalysed by GTP cyclohydrolase IA: folE.
4-Methyl-5-(2-phosphooxyethyl)thiazole + 4-Amino-5-hydroxymethyl-2-methylpyrimidine diphosphate => Thiamin monophosphate. 4-Amino-5-hydroxymethyl-2-methylpyrimidine diphosphate + 4-Methyl-5-(2-phosphooxyethyl)thiazole <=> Diphosphate + Thiamin monophosphate (R03223, EC 2.5.1.3). Catalysed by thiamine-phosphate pyrophosphorylase: CEJ39_21015.
Menaquinone => Menaquinol. Menaquinone + H+ + NADH <=> Menaquinol + NAD+ (R02964, EC 1.6.5.2). Catalysed by NAD(P)H dehydrogenase (quinone): CEJ39_23270.
NAD+ => NADP+. ATP + NAD+ <=> ADP + NADP+ (R00104, EC 2.7.1.23). Catalysed by NAD+ kinase: CEJ39_15440.
Dihydrofolate <=> Folate. Dihydrofolate + NAD+ <=> Folate + NADH + H+ (R02235, EC 1.5.1.3). Catalysed by dihydrofolate reductase: CEJ39_07610.
Folate => Tetrahydrofolate. Tetrahydrofolate + 2 NAD+ <=> Folate + 2 NADH + 2 H+ (R00937, EC 1.5.1.3). Catalysed by dihydrofolate reductase: CEJ39_07610.
Tetrahydrofolate <=> THF-L-glutamate. ATP + Tetrahydrofolate + L-Glutamate <=> ADP + Orthophosphate + THF-L-glutamate (R00942, EC 6.3.2.17). Catalysed by dihydrofolate synthase / folylpolyglutamate synthase: CEJ39_11370.
Folate => Tetrahydrofolate. Tetrahydrofolate + 2 NADP+ <=> Folate + 2 NADPH + 2 H+ (R00940, EC 1.5.1.3). Catalysed by dihydrofolate reductase: CEJ39_07610.
Dihydrofolate <=> Folate. Dihydrofolate + NADP+ <=> Folate + NADPH + H+ (R02236, EC 1.5.1.3). Catalysed by dihydrofolate reductase: CEJ39_07610.
4-Amino-5-hydroxymethyl-2-methylpyrimidine => 4-Amino-2-methyl-5-(phosphooxymethyl)pyrimidine. ATP + 4-Amino-5-hydroxymethyl-2-methylpyrimidine <=> ADP + 4-Amino-2-methyl-5-(phosphooxymethyl)pyrimidine (R03471, EC 2.7.1.49). Catalysed by hydroxymethylpyrimidine/phosphomethylpyrimidine kinase: thiD.
5-(2-Hydroxyethyl)-4-methylthiazole => 4-Methyl-5-(2-phosphooxyethyl)thiazole. ATP + 5-(2-Hydroxyethyl)-4-methylthiazole <=> ADP + 4-Methyl-5-(2-phosphooxyethyl)thiazole (R04448, EC 2.7.1.50). Catalysed by hydroxyethylthiazole kinase: CEJ39_04395.
Enzyme N6-(dihydrolipoyl)lysine <=> Enzyme N6-(lipoyl)lysine. Enzyme N6-(dihydrolipoyl)lysine + NAD+ <=> Enzyme N6-(lipoyl)lysine + NADH + H+ (R07618, EC 1.8.1.4). Catalysed by dihydrolipoyl dehydrogenase: lpdA (CEJ39_20725).
Pyridoxal <=> Pyridoxal phosphate. ATP + Pyridoxal <=> ADP + Pyridoxal phosphate (R00174, EC 2.7.1.35). Catalysed by pyridoxine kinase: thiD (CEJ39_11350).
L-Methionine => S-Adenosyl-L-methionine. Orthophosphate + Diphosphate + S-Adenosyl-L-methionine <=> ATP + L-Methionine + H2O (R00177, EC 2.5.1.6). Catalysed by S-adenosylmethionine synthetase: CEJ39_13110.
Nicotinamide => Nicotinate. Nicotinamide + H2O <=> Nicotinate + Ammonia (R01268, EC 3.5.1.19). Catalysed by nicotinamidase/pyrazinamidase: CEJ39_10710.
Nicotinate => Nicotinate D-ribonucleotide. Nicotinate D-ribonucleotide + Diphosphate + ADP + Orthophosphate <=> Nicotinate + 5-Phospho-alpha-D-ribose 1-diphosphate + ATP + H2O + H+ (R01724, EC 6.3.4.21). Catalysed by nicotinate phosphoribosyltransferase: CEJ39_10715.
Cob(I)alamin => Cobamide coenzyme. ATP + Cob(I)alamin <=> Triphosphate + Cobamide coenzyme (R01492, EC 2.5.1.17). Catalysed by cob(I)alamin adenosyltransferase: CEJ39_10590; cob(I)alamin adenosyltransferase: cobO.
Pyridoxine <=> Pyridoxine phosphate. ATP + Pyridoxine <=> ADP + Pyridoxine phosphate (R01909, EC 2.7.1.35). Catalysed by pyridoxine kinase: thiD.
3-(4-Hydroxyphenyl)pyruvate => Homogentisate. 3-(4-Hydroxyphenyl)pyruvate + Oxygen <=> Homogentisate + CO2 (R02521, EC 1.13.11.27). Catalysed by 4-hydroxyphenylpyruvate dioxygenase: hppD (CEJ39_00485).
L-Cysteine => [Enzyme]-S-sulfanylcysteine. [Enzyme]-cysteine + L-Cysteine <=> [Enzyme]-S-sulfanylcysteine + L-Alanine (R07460, EC 2.8.1.7). Catalysed by cysteine desulfurase: CEJ39_17785.
Reduced FMN => Dimethylbenzimidazole. Reduced FMN + Oxygen <=> Dimethylbenzimidazole + D-Erythrose 4-phosphate + H2O (R09083, EC 1.13.11.79). Catalysed by 5,6-dimethylbenzimidazole synthase: bluB (CEJ39_06250).
7,8-Dihydrobiopterin => Tetrahydrobiopterin. Tetrahydrobiopterin + NADP+ <=> 7,8-Dihydrobiopterin + NADPH + H+ (R11765, EC 1.5.1.3). Catalysed by dihydrofolate reductase: CEJ39_07610.
THF-polyglutamate <=> THF-polyglutamate. ATP + THF-polyglutamate(n) + L-Glutamate <=> ADP + Orthophosphate + THF-polyglutamate(n+1) (R04241, EC 6.3.2.17). Catalysed by dihydrofolate synthase / folylpolyglutamate synthase: CEJ39_11370.

This pathway is Biosynthesis of cofactors - Rhodococcus pyridinivorans TG9.
KEGG pathway rby01240

Modules complete in this genome
Tetrahydrofolate biosynthesis, GTP => THF (M00126)
Adenine ribonucleotide biosynthesis, IMP => ADP,ATP (M00049)
Pyrimidine ribonucleotide biosynthesis, UMP => UDP/UTP,CDP/CTP (M00052)
Coenzyme A biosynthesis, pantothenate => CoA (M00120)
Cobalamin biosynthesis, cobyrinate a,c-diamide => cobalamin (M00122)
Biotin biosynthesis, pimeloyl-ACP/CoA => biotin (M00123)
Siroheme biosynthesis, glutamyl-tRNA => siroheme (M00846)
Lipoic acid biosynthesis, plants and bacteria, octanoyl-ACP => dihydrolipoyl-E2/H (M00881)
Heme biosynthesis, bacteria, glutamyl-tRNA => coproporphyrin III => heme (M00926)
Pyridoxal phosphate biosynthesis, R5P + glyceraldehyde-3P + glutamine => pyridoxal-P (M00916)
